beta-Alanine metabolism in Deinococcus geothermalis (strain DSM 11300)
Subsystem of Path2Models BMID000000140599, a genome-scale metabolic model of Deinococcus geothermalis (strain DSM 11300). It holds 9 reactions and 11 genes.
The model assigns no subsystems; reactions are grouped by the KEGG pathway of their KEGG reaction, so a group may be only a fragment of its pathway. Arrows are two-way because the pipeline did not curate directions.

- H(+) + propionyl-CoA(4-) + FAD <-> H(+) + FADH2 + acryloyl-CoA(4-) in the intracellular. Propanoyl-CoA:(acceptor) 2,3-oxidoreductase (EC 1.3.8.7, 1.3.99.3), encoded by Dgeo_0736 or Dgeo_2399.
- H2O + acryloyl-CoA(4-) <-> 3-hydroxypropanoyl-CoA(4-) in the intracellular. 3-Hydroxypropionyl-CoA hydro-lyase (EC 4.2.1.116, 4.2.1.17), encoded by Dgeo_2162.
- 3-oxopropanoate + L-glutamate <-> beta-alanine zwitterion + 2-oxoglutarate in the intracellular. beta-alanine:2-oxoglutarate aminotransferase (EC 2.6.1.19, 2.6.1.55), encoded by Dgeo_0989 or MetaCyc_GHMU_1011_MONOMER.
- H(+) + diphosphate(3-) + AMP + (R)-pantothenate <-> beta-alanine zwitterion + ATP + (R)-pantoate in the intracellular. (R)-Pantoate:beta-alanine ligase (AMP-forming) (EC 6.3.2.1), encoded by Dgeo_0670 or MetaCyc_GHMU_692_MONOMER.
- H(+) + L-aspartate(1-) <-> CO(2) + beta-alanine zwitterion in the intracellular. L-aspartate 1-carboxy-lyase (beta-alanine-forming) (EC 4.1.1.11, 4.1.1.15), encoded by Dgeo_1422 or MetaCyc_GHMU_1446_MONOMER.
- 3-oxopropanoate + L-alanine zwitterion <-> beta-alanine zwitterion + pyruvate in the intracellular. L-Alanine:3-oxopropanoate aminotransferase (EC 2.6.1.18), encoded by Dgeo_0989.
- 2 H(+) + H2O + N-carbamoyl-beta-alaninate <-> CO(2) + beta-alanine zwitterion + NH4(+) in the intracellular. N-Carbamoyl-beta-alanine amidohydrolase (EC 3.5.1.6), encoded by MetaCyc_GHMU_35_MONOMER.
- H(+) + uracil + NADPH <-> NADP(+) + 5,6-dihydrouracil in the intracellular. 5,6-Dihydrouracil:NADP+ oxidoreductase (EC 1.3.1.1, 1.3.1.2), no gene assigned.
- H2O + 5,6-dihydrouracil <-> H(+) + N-carbamoyl-beta-alaninate in the intracellular. 5,6-Dihydrouracil amidohydrolase (EC 3.5.2.2), encoded by MetaCyc_GHMU_2445_MONOMER.

Genes: Dgeo_0736, Dgeo_2399, Dgeo_2162, Dgeo_0989, MetaCyc_GHMU_1011_MONOMER, Dgeo_0670, MetaCyc_GHMU_692_MONOMER, Dgeo_1422, MetaCyc_GHMU_1446_MONOMER, MetaCyc_GHMU_2445_MONOMER, MetaCyc_GHMU_35_MONOMER